One subsystem of 283165.4 (emmamglass/PATHGENN), a genome-scale metabolic model of Bartonella quintana str. Toulouse: 8 reactions and 3 genes.
The model file names no subsystems; reactions are grouped by the subsystem or pathway that their identifiers have in BiGG, VMH, KEGG or MetaCyc, so a group may be only a fragment of its pathway.
The model names genes by KEGG entries, such as hco:LOKO_02855. These are probably homologs, not this organism's own genes.

reaction | equation | compartment | EC | gene rule | PMID
Aminodeoxychorismate Synthase | Chorismate + L-Glutamine ⇌ ADC + L-Glutamate | cytosol | 2.6.1.85 | hco:LOKO_02855 | -
Folylpolyglutamate synthase | ATP + L-Glutamate + Tetrahydrofolate ⇌ THF-L-glutamate + ADP + Phosphate + H+ | cytosol | 6.3.2.17 | bqu:BQ00310 | -
Tetrahydrofolyl-[Glu](n):L-glutamate gamma-ligase (ADP-forming) | ATP + L-Glutamate ⇌ ADP + Phosphate + THF-L-glutamate | cytosol | 6.3.2.17 | bqu:BQ00310 | -
7,8-dihydrofolate synthetase | Dihydropteroate + ATP + L-Glutamate → ADP + Phosphate + H+ + Dihydrofolate | cytosol | 6.3.2.12, 6.3.2.17 | bqu:BQ00310 | -
Gtp 8,9-Hydrolase | H2O + GTP → Formamidopyrimidine nucleoside triphosphate + H+ | cytosol | 3.5.4.16 | bqu:BQ05540 | -
Formamidopyrimidine Nucleoside Triphosphate Amidohydrolase | H2O + Formamidopyrimidine nucleoside triphosphate ⇌ 2,5-Diaminopyrimidine nucleoside triphosphate + Formate + H+ | cytosol | 3.5.4.16 | bqu:BQ05540 | -
2,5-Diaminopyrimidine Nucleoside Triphosphate Mutase | 2,5-Diaminopyrimidine nucleoside triphosphate ⇌ 2,5-Diamino-6-(5'-triphosphoryl-3',4'-trihydroxy-2'-oxopentyl)- amino-4-oxopyrimidine | cytosol | 3.5.4.16 | bqu:BQ05540 | -
2-Amino-4-Hydroxy-6-(Erythro-1,2,3-Trihydroxypropyl) Dihydropteridine Triphosphate Hydrolase | 2,5-Diamino-6-(5'-triphosphoryl-3',4'-trihydroxy-2'-oxopentyl)- amino-4-oxopyrimidine → 7,8-Dihydroneopterin 3'-triphosphate + H2O | cytosol | 3.5.4.16 | bqu:BQ05540 | -

Genes: hco:LOKO_02855, bqu:BQ05540, bqu:BQ00310

Subsystem: Folate biosynthesis